AOryzifermentans (Anna-cell/mimeco): putrescine degradation III
Organism: an organism or community that the file does not name
41 reactions and 7 genes.

1. 2,5-dioxopentanoate:NADP+ 5-oxidoreductase, EC 1.2.1.26
   H2O + NADP + 2,5-Dioxopentanoate <-> 2 H+ + 2-Oxoglutarate + NADPH  (cytosol)
   Genes: WP_006116615.1 or WP_063353568.1 or WP_089178719.1 or WP_089179393.1 or WP_089179531.1

2. Acetaldehyde:NAD+ oxidoreductase, EC 1.2.1.3, 1.1.1.70
   H2O + NAD + Acetaldehyde -> 2 H+ + NADH + Acetate  (cytosol)
   Genes: WP_006116615.1 or WP_063353568.1 or WP_089179393.1 or WP_089179402.1 or WP_089179531.1

3. 3-aminopropanal:NAD+ oxidoreductase, EC 1.2.1.19, 1.5.1.35
   2 H+ + NADH + beta-Alanine <-> H2O + NAD + 3-Aminopropanal  (cytosol)
   Genes: WP_006116615.1 or WP_063353568.1 or WP_089179393.1 or WP_089179402.1 or WP_089179531.1

4. D-Glyceraldehyde:NAD+ oxidoreductase, EC 1.2.1.3, 1.1.1.70
   H2O + NAD + D-Glyceraldehyde -> 2 H+ + NADH + Glycerate  (cytosol)
   Genes: WP_006116615.1 or WP_063353568.1 or WP_089179393.1 or WP_089179531.1

5. 4-Aminobutyraldehyde:NAD+ oxidoreductase, EC 1.2.1.3, 1.1.1.70
   H2O + NADP + 4-Aminobutanal -> 2 H+ + NADPH + GABA  (cytosol)
   Genes: WP_006116615.1 or WP_063353568.1 or WP_089179393.1 or WP_089179531.1

6. Tryptamine:oxygen oxidoreductase(deaminating)(flavin-containing), EC 1.4.3.4, 1.4.3.9
   H2O + O2 + Tryptamine -> NH3 + H2O2 + Indoleacetaldehyde  (cytosol)
   Genes: WP_006116456.1

7. Indole-3-acetaldehyde:NAD+ oxidoreductase, EC 1.2.1.3, 1.1.1.70
   H2O + NAD + Indoleacetaldehyde <-> 2 H+ + NADH + Indoleacetate  (cytosol)
   Genes: WP_006116615.1 or WP_063353568.1 or WP_089179393.1 or WP_089179531.1

8. Tyramine:oxygen oxidoreductase(deaminating)(flavin-containing), EC 1.4.3.4, 1.4.3.9
   H2O + O2 + Tyramine -> NH3 + H2O2 + 4-Hydroxyphenylacetaldehyde  (cytosol)
   Genes: WP_006116456.1

9. Aminoacetone:oxygen oxidoreductase(deaminating)(flavin-containing), EC 1.4.3.4, 1.4.3.9
   H2O + O2 + Aminoacetone -> NH3 + H2O2 + 2-Oxopropanal  (cytosol)
   Genes: WP_006116456.1

10. 4-[(1R)-2-Amino-1-hydroxyethyl]-1,2-benzenediol:oxygen oxidoreductase(deaminating)(flavin-containing), EC 1.4.3.4, 1.4.3.9
   H2O + O2 + Arterenol -> NH3 + H2O2 + 3,4-Dihydroxymandelaldehyde  (cytosol)
   Genes: WP_006116456.1

11. 3,4-Dihydroxymandelaldehyde:NAD+ oxidoreductase, EC 1.2.1.3, 1.1.1.70
   H2O + NAD + 3,4-Dihydroxymandelaldehyde <-> 2 H+ + NADH + Dihydroxymandelic acid  (cytosol)
   Genes: WP_006116615.1 or WP_063353568.1 or WP_089179393.1 or WP_089179402.1 or WP_089179531.1

12. 4-aminobutanal:NAD+ 1-oxidoreductase, EC 1.2.1.19, 1.5.1.35
   H2O + NAD + 4-Aminobutanal -> 2 H+ + NADH + GABA  (cytosol)
   Genes: WP_006116615.1 or WP_063353568.1 or WP_089179393.1 or WP_089179402.1 or WP_089179531.1

13. Phenethylamine:oxygen oxidoreductase (deaminating), EC 1.4.3.4, 1.4.3.9
   H2O + O2 + Phenethylamine -> NH3 + H2O2 + alpha-Tolualdehyde  (cytosol)
   Genes: WP_006116456.1

14. 5-Hydroxytryptamine:oxygen oxidoreductase(deaminating)(flavin-containing), EC 1.4.3.4, 1.4.3.9
   H2O + O2 + Serotonin -> NH3 + H2O2 + 5-Hydroxyindoleacetaldehyde  (cytosol)
   Genes: WP_006116456.1

15. 5-Hydroxyindoleacetaldehyde:NAD+ oxidoreductase, EC 1.2.1.3, 1.1.1.70
   H2O + NAD + 5-Hydroxyindoleacetaldehyde <-> 2 H+ + NADH + 5-Hydroxyindoleacetate  (cytosol)
   Genes: WP_006116615.1 or WP_063353568.1 or WP_089179393.1 or WP_089179531.1

16. 4-[(1R)-1-Hydroxy-2-(methylamino)ethyl]-1,2-benzenediol:oxygen oxidoreductase(deaminating)(flavin-containing), EC 1.4.3.4, 1.4.3.9
   H2O + O2 + L-Adrenaline -> H2O2 + 3,4-Dihydroxymandelaldehyde + Methanamine  (cytosol)
   Genes: WP_006116456.1

17. 2-Propyn-1-al:NAD+ oxidoreductase, EC 1.2.1.3, 1.1.1.70
   H2O + NAD + 2-Propyn-1-al <-> 2 H+ + NADH + Propynoate  (cytosol)
   Genes: WP_006116615.1 or WP_063353568.1 or WP_089179393.1 or WP_089179531.1

18. D-Glucuronolactone:NAD+ oxidoreductase, EC 1.2.1.3, 1.1.1.70
   2 H2O + NAD + Glucurone -> 3 H+ + NADH + D-Glucarate  (cytosol)
   Genes: WP_006116615.1 or WP_063353568.1 or WP_089179393.1 or WP_089179531.1

19. 4-Trimethylammoniobutanal:NAD+ 1-oxidoreductase, EC 1.2.1.47
   H2O + NAD + 4-Trimethylammoniobutanal <-> 2 H+ + NADH + gamma-butyrobetaine  (cytosol)
   Genes: WP_006116615.1 or WP_063353568.1 or WP_089179393.1 or WP_089179402.1 or WP_089179531.1

20. (S)-Methylmalonate semialdehyde:NAD+ oxidoreductase, EC 1.2.1.3, 1.1.1.70
   H2O + NAD + 3-Oxo-2-methylpropanoate <-> 2 H+ + NADH + Methylmalonate  (cytosol)
   Genes: WP_006116615.1 or WP_063353568.1 or WP_089179393.1 or WP_089179531.1

21. N-Acetylputrescine:oxygen oxidoreductase(deaminating)(flavin-containing), EC 1.4.3.4, 1.4.3.9
   H2O + O2 + N-Acetylputrescine -> NH3 + H2O2 + N4-Acetylaminobutanal  (cytosol)
   Genes: WP_006116456.1

22. N4-Acetylaminobutanal:NAD+ oxidoreductase, EC 1.2.1.3, 1.1.1.70
   H2O + NAD + N4-Acetylaminobutanal <-> 2 H+ + NADH + 4-Acetamidobutanoate  (cytosol)
   Genes: WP_006116615.1 or WP_063353568.1 or WP_089179393.1 or WP_089179531.1

23. Imidazole acetaldehyde:NAD+ oxidoreductase, EC 1.2.1.3, 1.1.1.70
   H2O + NAD + Imidazole acetaldehyde <-> 2 H+ + NADH + 4-Imidazoleacetate  (cytosol)
   Genes: WP_006116615.1 or WP_063353568.1 or WP_089179393.1 or WP_089179531.1

24. 4-(2-Aminoethyl)-1,2-benzenediol:oxygen oxidoreductase(deaminating)(flavin-containing), EC 1.4.3.4, 1.4.3.9
   H2O + O2 + Dopamine -> NH3 + H2O2 + Protocatechuatealdehyde  (cytosol)
   Genes: WP_006116456.1

25. 3,4-Dihydroxyphenylacetaldehyde:NAD+ oxidoreductase, EC 1.2.1.29
   H2O + NAD + Protocatechuatealdehyde <-> 2 H+ + NADH + Homoprotocatechuate  (cytosol)
   Genes: WP_006116615.1 or WP_063353568.1 or WP_089179393.1 or WP_089179402.1 or WP_089179531.1

26. 3alpha,7alpha-Dihydroxy-5beta-cholestan-26-al:NAD+ oxidoreductase, EC 1.2.1.3, 1.1.1.70
   H2O + NAD + 3alpha,7alpha-Dihydroxy-5beta-cholestan-26-al <-> 2 H+ + NADH + 3alpha,7alpha-Dihydroxy-5beta-cholestanate  (cytosol)
   Genes: WP_006116615.1 or WP_063353568.1 or WP_089179393.1 or WP_089179531.1

27. N-Methylhistamine:oxygen oxidoreductase (deaminating) (copper-containing), EC 1.4.3.4, 1.4.3.9
   H2O + O2 + 3-Methylhistamine -> NH3 + H2O2 + Methylimidazoleacetaldehyde  (cytosol)
   Genes: WP_006116456.1

28. 3-Methoxytyramine:oxygen oxidoreductase (deaminating) (copper-containing), EC 1.4.3.4, 1.4.3.9
   H2O + O2 + 3-Methoxytyramine -> NH3 + H2O2 + 3-Methoxy-4-hydroxyphenylacetaldehyde  (cytosol)
   Genes: WP_006116456.1

29. L-Normetanephrine:oxygen oxidoreductase (deaminating) (copper-containing), EC 1.4.3.4, 1.4.3.9
   H2O + O2 + L-Normetanephrine -> NH3 + H2O2 + 3-Methoxy-4-hydroxyphenylglycolaldehyde  (cytosol)
   Genes: WP_006116456.1

30. 3-Methoxy-4-hydroxyphenylglycolaldehyde:NAD+ oxidoreductase, EC 1.2.1.3, 1.1.1.70
   H2O + NAD + 3-Methoxy-4-hydroxyphenylglycolaldehyde <-> 2 H+ + NADH + Vanillylmandelic acid  (cytosol)
   Genes: WP_006116615.1 or WP_063353568.1 or WP_089179393.1 or WP_089179402.1 or WP_089179531.1

31. L-Metanephrine:oxygen oxidoreductase (deaminating) (flavin-containing), EC 1.4.3.4, 1.4.3.9
   H2O + O2 + L-Metanephrine -> H2O2 + Methanamine + 3-Methoxy-4-hydroxyphenylglycolaldehyde  (cytosol)
   Genes: WP_006116456.1

32. 3-Hydroxykynurenamine:oxygen oxidoreductase(deaminating)(flavin-containing), EC 1.4.3.4, 1.4.3.9
   O2 + 3-Hydroxykynurenamine -> NH3 + H2O2 + Quinoline-4,8-diol  (cytosol)
   Genes: WP_006116456.1

33. 5-Hydroxykynurenamine:oxygen oxidoreductase(deaminating)(flavin-containing), EC 1.4.3.4, 1.4.3.9
   O2 + 5-Hydroxykynurenamine -> NH3 + H2O2 + Quinoline-4,6-diol  (cytosol)
   Genes: WP_006116456.1

34. Chloroacetaldehyde:NAD+ oxidoreductase, EC 1.2.1.3, 1.1.1.70
   H2O + NAD + 2-Chloroethanal <-> 2 H+ + NADH + Chloroacetic acid  (cytosol)
   Genes: WP_006116615.1 or WP_063353568.1 or WP_089179393.1 or WP_089179531.1

35. Aldehyde:NAD+ oxidoreductase, EC 1.2.1.3, 1.1.1.70
   H2O + NAD + Perillaldehyde <-> 2 H+ + NADH + Perillic acid  (cytosol)
   Genes: WP_006116615.1 or WP_063353568.1 or WP_089179393.1 or WP_089179531.1

36. 1-octanal dehydrogenase (NAD+), EC 1.2.1.3, 1.1.1.70
   H2O + NAD + octanal <-> 2 H+ + NADH + octanoate  (cytosol)
   Genes: WP_006116615.1 or WP_063353568.1 or WP_089179393.1 or WP_089179531.1

37. fatty aldehyde dehydrogenase, EC 1.2.1.3, 1.1.1.70
   H2O + NAD + 1-Octanal <-> 2 H+ + NADH + octanoate  (cytosol)
   Genes: WP_006116615.1 or WP_063353568.1 or WP_089179393.1 or WP_089179531.1

38. didemethylcitalopram:oxygen oxidoreductase(deaminating)(flavin-containing), EC 1.4.3.4, 1.4.3.9
   H2O + O2 + Didemethylcitalopram -> NH3 + H2O2 + Citalopram aldehyde  (cytosol)
   Genes: WP_006116456.1

39. Citalopram:oxygen oxidoreductase(deaminating)(flavin-containing), EC 1.4.3.4, 1.4.3.9
   H2O + O2 + Citalopram -> H2O2 + Citalopram aldehyde + (CH3)2NH  (cytosol)
   Genes: WP_006116456.1

40. Demethylcitalopram:oxygen oxidoreductase(deaminating)(flavin-containing), EC 1.4.3.4, 1.4.3.9
   H2O + O2 + Demethylcitalopram -> H2O2 + Methanamine + Citalopram aldehyde  (cytosol)
   Genes: WP_006116456.1

41. 3-Butyn-1-al:NAD+ oxidoreductase, EC 1.2.1.3, 1.1.1.70
   H2O + NAD + 3-Butyn-1-al <-> 2 H+ + NADH + 3-Butynoate  (cytosol)
   Genes: WP_006116615.1 or WP_063353568.1 or WP_089179393.1 or WP_089179531.1